Fatty Acid Degradation in Herbaspirillum hiltneri N3
Subsystem of KBase model GCF_001267925.1, a genome-scale metabolic model of Herbaspirillum hiltneri N3. It holds 4 reactions and 14 genes.
The model file names no subsystems; reactions are grouped by the subsystem or pathway that their identifiers have in BiGG, VMH, KEGG or MetaCyc, so a group may be only a fragment of its pathway.

1. (S)-3-Hydroxybutanoyl-CoA:NAD+ oxidoreductase (rxn01451_c0), EC 1.1.1.211, 1.1.1.35
   NAD + (S)-3-Hydroxybutyryl-CoA <-> NADH + H+ + Acetoacetyl-CoA  (cytosol)
   Genes: F506_RS20540 and F506_RS12430
   KEGG R01975

2. Acetyl-CoA:acetyl-CoA C-acetyltransferase (rxn00178_c0), EC 2.3.1.9
   2 Acetyl-CoA <-> CoA + Acetoacetyl-CoA  (cytosol)
   Genes: (F506_RS17585 and F506_RS04325 and F506_RS20560 and F506_RS02355 and F506_RS20530) or (F506_RS20530 and F506_RS17585 and F506_RS20560)
   KEGG R00238

3. (S)-3-Hydroxybutanoyl-CoA hydro-lyase (rxn02167_c0), EC 4.2.1.-, 4.2.1.17, 4.2.1.55
   (S)-3-Hydroxybutyryl-CoA <-> H2O + Crotonyl-CoA  (cytosol)
   Genes: F506_RS00205 and F506_RS01500 and F506_RS09770 and F506_RS20540 and F506_RS04800 and F506_RS10620 and F506_RS20525
   KEGG R03026

4. Butanoyl-CoA:oxygen 2-oxidoreductase (rxn00872_c0), EC 1.3.3.6, 1.3.8.1, 1.3.99.-
   Crotonyl-CoA + FADH2 -> FAD + H+ + Butyryl-CoA  (cytosol)
   Genes: F506_RS04330
   KEGG R01175